One subsystem of KBase model GCF_000632805.1, a genome-scale metabolic model of Dyella jiangningensis: 3 reactions and 3 genes.
The model file names no subsystems; reactions are grouped by the subsystem or pathway that their identifiers have in BiGG, VMH, KEGG or MetaCyc, so a group may be only a fragment of its pathway.

1. 6-Carboxyhexanoyl-CoA:L-alanine C-carboxyhexanoyltransferase (decarboxylating), EC 2.3.1.47
   L-Alanine + H+ + Pimeloyl-CoA -> CoA + CO2 + 8-Amino-7-oxononanoate  (cytosol)
   Genes: CH75_RS20470

2. S-Adenosyl-L-methionine:8-amino-7-oxononanoate aminotransferase, EC 2.6.1.62
   S-Adenosyl-L-methionine + 8-Amino-7-oxononanoate <-> 7-8-Diaminononanoate + S-Adenosyl-4-methylthio-2-oxobutanoate  (cytosol)
   Genes: CH75_RS02120

3. 7,8-Diaminononanoate:carbon-dioxide cyclo-ligase, EC 6.3.3.3
   ATP + CO2 + 7-8-Diaminononanoate -> ADP + Phosphate + 3 H+ + Dethiobiotin  (cytosol)
   Genes: CH75_RS17310

Genes: CH75_RS02120, CH75_RS17310, CH75_RS20470

Subsystem: Biotin metabolism